# Folate transport and metabolism - Bacillus thuringiensis serovar kurstaki YBT-1520
KEGG pathway bthr04981
Organism: Bacillus thuringiensis serovar kurstaki YBT-1520 (Prokaryotes > Bacteria > Bacilli > Bacillus)
Projected from a reference pathway through KEGG orthologs, so not all of it need apply to this organism.
Only part of this genome's gene assignments is listed here.
Class: Organismal Systems > Digestive system

Genes
  YBT1520_12110: dihydrofolate reductase DfrD [K00287; EC 1.5.1.3]
  YBT1520_22605: 5-methyltetrahydrofolate--homocysteine methyltransferase [K00548; EC 2.1.1.13]
  thyA (YBT1520_12105): thymidylate synthase [K00560; EC 2.1.1.45]
  glyA (YBT1520_28330): serine hydroxymethyltransferase [K00600; EC 2.1.2.1]
